L-ascorbate biosynthesis VI (engineered pathway) in Oribacterium sp. P6A1
Subsystem of Oribacterium_sp._P6A1_[OrispP6A1_FD]-draft (thh32/MiMiC2), a genome-scale metabolic model of Oribacterium sp. P6A1. It holds 3 reactions and 1 gene.

1. 2-dehydro-D-gluconate:NADP+ 2-oxidoreductase, EC 1.1.1.274
   NADP + 2-Dehydro-D-gluconate <=> H+ + NADPH + 2,5-diketo-D-gluconate  (cytosol)
   Genes: scaffold00010_60627_59641

2. 2-dehydro-L-idonate:NADP+ 5-oxidoreductase, EC 1.1.1.274
   H+ + NADPH + 2,5-diketo-D-gluconate <=> NADP + 2-Dehydro-L-gulonate  (cytosol)
   Genes: scaffold00010_60627_59641

3. 2-dehydro-L-idonate:NADP+ 5-oxidoreductase, EC 1.1.1.274
   NADP + 2-Dehydro-D-galactonate <=> H+ + NADPH + 2,5-diketo-D-gluconate  (cytosol)
   Genes: scaffold00010_60627_59641